One subsystem of output_orthofinder_from_IAI1 (PaulineGHG/aucomana), a genome-scale metabolic model of an organism or community that the file does not name: 4 reactions and 9 genes.

1. putative enolase/dehydratase
   2-phospho-D-glycerate ⇌ H2O + phosphoenolpyruvate  (cytosol)
   Genes: (UTI89_C4552) or (UTI89_C3148) or (UTI89_C1768)

2. pyruvate kinase I
   phosphoenolpyruvate + ADP + H+ → pyruvate + ATP  (cytosol)
   Genes: (UTI89_C1868) or (UTI89_C2058)

3. pyruvate dehydrogenase, d
   pyruvate + CoA + NAD+ → acetyl-CoA + CO2 + NADH  (cytosol)
   Genes: (UTI89_C0127) or (UTI89_C0128)

4. phosphoglyceromutase 1
   2-phospho-D-glycerate ⇌ 3-phospho-D-glycerate  (cytosol)
   Genes: (UTI89_C0752) or (UTI89_C4157)

Genes: UTI89_C4552, UTI89_C3148, UTI89_C1768, UTI89_C0752, UTI89_C4157, UTI89_C1868, UTI89_C2058, UTI89_C0127, UTI89_C0128

Subsystem: photosynthetic 3-hydroxybutanoate biosynthesis (engineered)